One subsystem of bsubtilis (hollowjellyfish0405/GEM-Analysis-gapseq-AlphaGEM-Zebrafish), a genome-scale metabolic model of an organism or community that the file does not name: 6 reactions and 6 genes.

reaction | equation | compartment | EC | gene rule | PMID
L-arogenate hydro-lyase (decarboxylating; L-phenylalanine-forming) | H+ + Pretyrosine → H2O + CO2 + L-Phenylalanine | cytosol | 4.2.1.51 | sp_P21203_P21203 | -
L-Phenylalanine:2-oxoglutarate aminotransferase | 2-Oxoglutarate + L-Phenylalanine ⇌ L-Glutamate + Phenylpyruvate | cytosol | 2.6.1.57 | sp_O31665_O31665 or sp_P16524_P16524 or sp_P39643_P39643 or sp_P53001_P53001 or sp_Q795M6_Q795M6 | -
L-Tyrosine:2-oxoglutarate aminotransferase | 2-Oxoglutarate + L-Tyrosine ⇌ L-Glutamate + p-hydroxyphenylpyruvate | cytosol | 2.6.1.57 | sp_O31665_O31665 or sp_P16524_P16524 or sp_P39643_P39643 or sp_P53001_P53001 or sp_Q795M6_Q795M6 | -
2-keto-4-methylthiobutyrate transamination | L-Glutamate + 4-methylthio 2-oxobutyrate ⇌ 2-Oxoglutarate + L-Methionine | cytosol | 2.6.1.57 | sp_O31665_O31665 or sp_P39643_P39643 | -
L-arogenate:2-oxoglutarate aminotransferase | Oxaloacetate + Pretyrosine ⇌ L-Aspartate + Prephenate | cytosol | 2.6.1.57 | sp_O31665_O31665 or sp_P16524_P16524 or sp_P39643_P39643 or sp_P53001_P53001 or sp_Q795M6_Q795M6 | -
prephenate hydro-lyase (decarboxylating; phenylpyruvate-forming) | H+ + Prephenate → H2O + CO2 + Phenylpyruvate | cytosol | 4.2.1.51 | sp_P21203_P21203 | -

Genes: sp_P21203_P21203, sp_O31665_O31665, sp_P16524_P16524, sp_P39643_P39643, sp_P53001_P53001, sp_Q795M6_Q795M6

Subsystem: L-phenylalanine biosynthesis III (cytosolic, plants)